# Phosphatidylcholine Biosynthesis PC(14:0/18:3(9Z,12Z,15Z)) (SMP0086741, PW087760)

Organism: Rattus norvegicus
Category: Metabolite Pathway / Metabolic
Propagated by homology from PW015097

## Description
Phosphatidylcholines (PC) are a class of phospholipids that incorporate a phosphocholine headgroup into a diacylglycerol backbone. They are the most abundant phospholipid in eukaryotic cell membranes and has both structural and signalling roles. In eukaryotes, there exist two phosphatidylcholine biosynthesis pathways: the Kennedy pathway and the methylation pathway. The Kennedy pathway begins with the direct phosphorylation of free choline into phosphocholine followed by conversion into CDP-choline and subsequently phosphatidylcholine. It is the major synthesis route in animals. The methylation pathway involves the 3 successive methylations of phosphatidylethanolamine to form phosphatidylcholine. The first reaction of the Kennedy pathway involves the cytosol-localized enzyme choline/ethanolamine kinase catalyzing the conversion of choline into phosphocholine. Second, choline-phosphate cytidylyltransferase, localized to the endoplasmic reticulum membrane, catalyzes the conversion of phosphocholine to CDP-choline. Last, choline/ethanolaminephosphotransferase catalyzes phosphatidylcholine biosynthesis from CDP-choline. It requires either magnesium or manganese ions as cofactors. A parallel Kennedy pathway forms phosphatidylethanolamine from ethanolamine - the only difference being a different enzyme, ethanolamine-phosphate cytidylyltransferase, catalyzing the second step. Phosphatidylethanolamine is also synthesized from phosphatidylserine in the mitochondrial membrane by phosphatidylserine decarboxylase. Phosphatidylethanolamine funnels into the methylation pathway in which phosphatidylethanolamine N-methyltransferase (PEMT) then catalyzes three sequential N-methylation steps to convert phosphatidylethanolamine to phosphatidylcholine. PEMT uses S-adenosyl-L-methionine as a methyl donor.

## Proteins
Phosphatidylethanolamine N-methyltransferase (Pemt, Q08388); Phosphatidylserine decarboxylase proenzyme, mitochondrial (Pisd, D3ZAW2); Choline-phosphate cytidylyltransferase A (Pcyt1a, P19836); Ethanolamine-phosphate cytidylyltransferase (Pcyt2, O88637); Choline kinase alpha (Chka, Q01134); Cholinephosphotransferase 1 (Chpt1, Q66H21)

## Metabolites
Adenosine diphosphate; Adenosine triphosphate; CDP-Choline; CDP-Ethanolamine; Carbon dioxide; Choline; Cytidine monophosphate; Cytidine triphosphate; DG(14:0/18:3(9Z,12Z,15Z)/0:0); Ethanolamine; Hydrogen Ion; O-Phosphoethanolamine; PC(14:0/18:3(9Z,12Z,15Z)); PE(14:0/18:3(9Z,12Z,15Z)); PE-NMe(14:0/18:3(9Z,12Z,15Z)); PE-NMe2(14:0/18:3(9Z,12Z,15Z)); PS(14:0/18:3(9Z,12Z,15Z)); Phosphorylcholine; Pyrophosphate; S-Adenosylhomocysteine; S-Adenosylmethionine

## Steps
1. PS(14:0/18:3(9Z,12Z,15Z)) => Carbon dioxide + PE(14:0/18:3(9Z,12Z,15Z)); catalyst: Phosphatidylserine decarboxylase proenzyme, mitochondrial (Pisd)
2. Transport: PE(14:0/18:3(9Z,12Z,15Z)) [Endoplasmic Reticulum Membrane] => PE(14:0/18:3(9Z,12Z,15Z)) [Mitochondrial membrane]
3. Transport: PE(14:0/18:3(9Z,12Z,15Z)) [Mitochondrial Inner Membrane] => PE(14:0/18:3(9Z,12Z,15Z)) [Mitochondrial membrane]
4. S-Adenosylmethionine + PE(14:0/18:3(9Z,12Z,15Z)) => S-Adenosylhomocysteine + PE-NMe(14:0/18:3(9Z,12Z,15Z)); catalyst: Phosphatidylethanolamine N-methyltransferase (Pemt)
5. PE-NMe(14:0/18:3(9Z,12Z,15Z)) + S-Adenosylmethionine => S-Adenosylhomocysteine + PE-NMe2(14:0/18:3(9Z,12Z,15Z)); catalyst: Phosphatidylethanolamine N-methyltransferase (Pemt); EC 2.1.1.71
6. PE-NMe2(14:0/18:3(9Z,12Z,15Z)) + S-Adenosylmethionine => S-Adenosylhomocysteine + PC(14:0/18:3(9Z,12Z,15Z)); catalyst: Phosphatidylethanolamine N-methyltransferase (Pemt); EC 2.1.1.71
7. Transport: PC(14:0/18:3(9Z,12Z,15Z)) [Endoplasmic Reticulum Membrane] => PC(14:0/18:3(9Z,12Z,15Z)) [Mitochondrial membrane]
8. Ethanolamine + Adenosine triphosphate => Adenosine diphosphate + Hydrogen Ion + O-Phosphoethanolamine; catalyst: Choline/ethanolamine kinase (Chka); EC 2.7.1.82
9. Cytidine triphosphate + O-Phosphoethanolamine => CDP-Ethanolamine + Pyrophosphate; catalyst: Ethanolamine-phosphate cytidylyltransferase (Pcyt2); EC 2.7.7.14
10. DG(14:0/18:3(9Z,12Z,15Z)/0:0) + CDP-Ethanolamine => Cytidine monophosphate + PE(14:0/18:3(9Z,12Z,15Z)); catalyst: Cholinephosphotransferase 1 (Chpt1)
11. Choline + Adenosine triphosphate => Adenosine diphosphate + Phosphorylcholine; catalyst: Choline/ethanolamine kinase (Chka)
12. Cytidine triphosphate + Phosphorylcholine => CDP-Choline + Pyrophosphate; catalyst: Choline-phosphate cytidylyltransferase (Pcyt1a); EC 2.7.7.15
13. DG(14:0/18:3(9Z,12Z,15Z)/0:0) + CDP-Choline => Cytidine monophosphate + Hydrogen Ion + PC(14:0/18:3(9Z,12Z,15Z)); catalyst: Cholinephosphotransferase 1 (Chpt1)

## References
PMID 10493918, PMID 15489334, PMID 22673903, PMID 2166941, PMID 8381041